One subsystem of gimme_output (diCenzo-GC/Tn-Core), a genome-scale metabolic model of an organism or community that the file does not name: 32 reactions and 79 genes.
The model file names no subsystems; reactions are grouped by the subsystem or pathway that their identifiers have in BiGG, VMH, KEGG or MetaCyc, so a group may be only a fragment of its pathway.

- Mg [cytosol] ⇌ Mg [extracellular space]. magnesium transport in/out via permease (no H+) (EC 1.A.35.-.-), encoded by (smc00874 or smc00399) or smc01261. PROTEIN_ASSOCIATION:((corA2 or corA1) or smc01261);PROTEIN_CLASS:TC-1.A.35
- H+ [extracellular space] + K+ [extracellular space] + Zn2+ [cytosol] ⇌ H+ [cytosol] + K+ [cytosol] + Zn2+ [extracellular space]. ZN2t4, encoded by smc04167. PROTEIN_ASSOCIATION:smc04167
- ATP [cytosol] + H2O [cytosol] + Phosphate [extracellular space] ⇌ H+ [cytosol] + ADP [cytosol] + 2 Phosphate [cytosol]. Orthophosphate-ABC transport (EC 3.6.3.27, 3.A.1.7.-, 7.3.2.1), encoded by smc02142 and (smc02144 or smc02145) and smc02143 and smc02146. PROTEIN_ASSOCIATION:(pstB and (pstC or smc02145) and pstA and smc02146);PROTEIN_CLASS:TC-3.A.1.7
- 2 H+ [cytosol] + 0.5 O2 [cytosol] + Menaquinol 8 [cytosol] → H2O [cytosol] + Menaquinone 8 [cytosol] + 2 H+ [extracellular space]. cytochrome oxidase bd (menaquinol-8: 2 protons), encoded by smb22024 or smb21487 or smb21489 or smb21488 or smc00188 or smc02463 or smc00187. PROTEIN_ASSOCIATION:(cyoD or cyoA or cyoC or cyoB or fbcB or sdhC or fbcF)
- 4.5 H+ [cytosol] + NADH [cytosol] + Ubiquinone-8 [cytosol] ⇌ NAD [cytosol] + 3.5 H+ [extracellular space] + Ubiquinol-8 [cytosol]. NADH dehydrogenase (ubiquinone-8 & 3.5 protons) (EC 1.6.5.3), encoded by (smc01924 or sma1544) and (smc01925 or sma1538 or sma1541) and (smc01923 or sma1545) and (sma1535 or smc01927) and (smc01917 or sma1526 or smc01919) and (sma1516 or smc01921) and (smc01913 or sma1532) and (smc01922 or sma1519) and (sma1536 or smc01926) and (sma1525 or smc01918) and (smc01920 or sma1523) and (smc01914 or sma1531) and (sma1533 or smc01912) and (smc01915 or sma1529). PROTEIN_ASSOCIATION:((nuoK1 or nuoK2) and (nuoL or sma1538 or sma1541) and (nuoJ or nuoJ2) and (nuoN2 or nuoN) and (nuoE1 or nuoE2 or smc01919) and (nuoH2 or nuoH) and (nuoB1 or nuoB2) and (nuoI or nuoI2) and (nuoM2 or nuoM) and (nuoF2 or nuoF1) and (nuoG1 or nuoG2) and (nuoC1 or nuoC2) and (nuoA2 or nuoA1) and (nuoD1 or nuoD2));PROTEIN_CLASS:1.6.5.3
- ATP [cytosol] + H2O [cytosol] + Mn2+ [extracellular space] → H+ [cytosol] + ADP [cytosol] + Phosphate [cytosol] + Mn2+ [cytosol]. Manganese-ABC transport (EC 3.6.3.35, 3.A.1.15.-, 7.2.2.c), encoded by smc02508 and smc02507 and smc02509 and smc02506. PROTEIN_ASSOCIATION:(sitB and sitC and sitA and sitD);PROTEIN_CLASS:3.A.1.15
- H+ [extracellular space] + K+ [extracellular space] ⇌ H+ [cytosol] + K+ [cytosol]. potassium transport in via proton symport (periplasm) (EC 2.A.37.-.-), encoded by (smc00937 and sma1691 and smc01046) or smc00873 or sma1798. PROTEIN_ASSOCIATION:((trkH and sma1691 and trkA) or kup1 or kup2);PROTEIN_CLASS:2.A.37
- 2.5 H+ [cytosol] + 0.5 O2 [cytosol] + Ubiquinol-8 [cytosol] → H2O [cytosol] + 2.5 H+ [extracellular space] + Ubiquinone-8 [cytosol]. cytochrome oxidase bo3 (ubiquinol-8: 2.5 protons), encoded by smb21488 or smb22024 or unknown genes and smc00187 and smc00188 and unknown gene) or smb21487 or unknown genes and smc02463) or smb21489. PROTEIN_ASSOCIATION:(cyoB or cyoD or (Unknown and Unknown and Unknown and Unknown and Unknown and Unknown and Unknown and fbcF and fbcB and Unknown) or cyoA or (Unknown and Unknown and Unknown and Unknown and sdhC) or cyoC)
- Phosphate [extracellular space] + 3 Na+ [extracellular space] ⇌ Phosphate [cytosol] + 3 Na+ [cytosol]. PIt8 (EC 2.A.58.-.-), encoded by smb20153 or smc00233 or smb21536. PROTEIN_ASSOCIATION:(smb20153 or smc00233 or smb21536);PROTEIN_CLASS:TC-2.A.58
- ATP [cytosol] + H2O [cytosol] + D-Glucose [extracellular space] → H+ [cytosol] + ADP [cytosol] + Phosphate [cytosol] + D-Glucose [cytosol]. D-Glucose-ABC transport (EC 7.5.2.-), encoded by (smb20155 and smb20156 and smb20157 and smb20158) or (smc02471 and smc02472 and smc02473 and smc02474) or (smb20231 and smb20232 and smb20233 and smb20235). PROTEIN_ASSOCIATION:((smb20155 and smb20156 and smb20157 and smb20158) or (smc02471 and smc02472 and smc02473 and smc02474) or (smb20231 and smb20232 and smb20233 and smb20235))
- NH3 [extracellular space] ⇌ NH3 [cytosol]. Ammonia transport via diffusion, encoded by smc03807. PROTEIN_ASSOCIATION:amtB
- ATP [cytosol] + H2O [cytosol] + Fe2+ [extracellular space] → H+ [cytosol] + ADP [cytosol] + Phosphate [cytosol] + Fe2+ [cytosol]. iron (II) transport via ABC system, encoded by unknown gene. PROTEIN_ASSOCIATION:Unknown
- ATP [cytosol] + H2O [cytosol] + BIOT [extracellular space] → H+ [cytosol] + ADP [cytosol] + Phosphate [cytosol] + BIOT [cytosol]. Biotin ABC transporter, encoded by smc00964. PROTEIN_ASSOCIATION:smc00964
- H+ [extracellular space] + Ca2+ [cytosol] ⇌ H+ [cytosol] + Ca2+ [extracellular space]. calcium transport in/out via proton antiporter (EC 2.A.19.-.-), encoded by smc02224. PROTEIN_ASSOCIATION:chaA;PROTEIN_CLASS:TC-2.A.19
- H+ [extracellular space] + Cytosine [extracellular space] ⇌ H+ [cytosol] + Cytosine [cytosol]. cytosine transport in via proton symport, encoded by smc00922. PROTEIN_ASSOCIATION:smc00922
- H+ [extracellular space] + Sulfate [extracellular space] ⇌ H+ [cytosol] + Sulfate [cytosol]. sulfate transport in via proton symport (EC 2.A.53.-.-), encoded by smc00476 or smb20070. PROTEIN_ASSOCIATION:(smc00476 or smb20070);PROTEIN_CLASS:TC-2.A.53
- H+ [extracellular space] + Thiamin [extracellular space] ⇌ H+ [cytosol] + Thiamin [cytosol]. Thiamine transport in via proton symport, encoded by smc00922. PROTEIN_ASSOCIATION:smc00922
- H+ [extracellular space] + Uracil [extracellular space] ⇌ H+ [cytosol] + Uracil [cytosol]. Uracil ion-coupled transport (EC 2.A.40.-.-), encoded by smc00922. PROTEIN_ASSOCIATION:smc00922;PROTEIN_CLASS:TC-2.A.40
- Co2+ [cytosol] ⇌ Co2+ [extracellular space]. cobalt transport in/out via permease (no H+), encoded by smc00874 or smc00399. PROTEIN_ASSOCIATION:(corA2 or corA1)
- Urea [extracellular space] ⇌ Urea [cytosol]. Urea transport via facilitate diffusion, encoded by unknown gene. PROTEIN_ASSOCIATION:Unknown
- H+ [extracellular space] + Allantoin [extracellular space] ⇌ H+ [cytosol] + Allantoin [cytosol]. allantoin transport in via proton symport, encoded by smc00922. PROTEIN_ASSOCIATION:smc00922
- H+ [extracellular space] + K+ [extracellular space] + Cd2+ [cytosol] ⇌ H+ [cytosol] + K+ [cytosol] + Cd2+ [extracellular space]. cadminum transport out via antiport, encoded by smc04167. PROTEIN_ASSOCIATION:smc04167
- ATP [cytosol] + H2O [cytosol] + fe3 [extracellular space] → H+ [cytosol] + ADP [cytosol] + Phosphate [cytosol] + fe3 [cytosol]. Fe3+-ABC transport (EC 3.6.3.30, 7.2.2.e), encoded by smc00784 and smc00775 and unknown gene. PROTEIN_ASSOCIATION:(fbpA and fbpB and Unknown)
- H2O [cytosol] → H2O [extracellular space]. H2Ot5, no gene assigned. PROTEIN_ASSOCIATION:
- CO2 [extracellular space] ⇌ CO2 [cytosol]. CO2 transport via diffusion, no gene assigned. PROTEIN_ASSOCIATION:
- O2 [extracellular space] ⇌ O2 [cytosol]. O2 transport via diffusion, no gene assigned. PROTEIN_ASSOCIATION:
- 4-Hydroxy-benzylalcohol [cytosol] → 4-Hydroxy-benzylalcohol [extracellular space]. transport of 4-hydroxybenzyl alcohol [extraorganism-cytosol](passive), no gene assigned. PROTEIN_ASSOCIATION:
- 5-Methylthioadenosine [cytosol] → 5-Methylthioadenosine [extracellular space]. 5mta transport irreversible, extracellular, encoded by unknown gene. PROTEIN_ASSOCIATION:Unknown
- N2 [extracellular space] ⇌ N2 [cytosol]. N2 gas transport by diffusion, no gene assigned. PROTEIN_ASSOCIATION:
- Cbl [extracellular space] ⇌ Cbl [cytosol]. cob(I)alamine transport by diffusion, no gene assigned. PROTEIN_ASSOCIATION:
- L-Methionine [extracellular space] ⇌ L-Methionine [cytosol]. L-methionine transport via diffusion (extracellular to periplasm), no gene assigned. PROTEIN_ASSOCIATION:
- Phosphoenolpyruvate [cytosol] + D-Mannose [extracellular space] ⇌ Pyruvate [cytosol] + D-mannose-6-phosphate [cytosol]. D-mannose transport via PEP:Pyr PTS (periplasm), encoded by smc02753. PROTEIN_ASSOCIATION:smc02753;PROTEIN_CLASS:2.7.1.69

Genes: smc00874, smc00399, smc01261, smc04167, smc02142, smc02144, smc02145, smc02143, smc02146, smb22024, smb21487, smb21489, smb21488, smc00188, smc02463, smc00187, smc01924, sma1544, smc01925, sma1538, sma1541, smc01923, sma1545, sma1535, smc01927, smc01917, sma1526, smc01919, sma1516, smc01921, smc01913, sma1532, smc01922, sma1519, sma1536, smc01926, sma1525, smc01918, smc01920, sma1523, smc01914, sma1531, sma1533, smc01912, smc01915, sma1529, smc02508, smc02507, smc02509, smc02506, smc00937, sma1691, smc01046, smc00873, sma1798, smb20153, smc00233, smb21536, smb20155, smb20156, smb20157, smb20158, smc02471, smc02472, smc02473, smc02474, smb20231, smb20232, smb20233, smb20235, smc03807, smc00964, smc02224, smc00922, smc00476, smb20070, smc00784, smc00775, smc02753

Subsystem: Transport